Cardiolipin Biosynthesis CL(13:0/14:0/22:0/22:0) (SMP0225652)

Organism: Homo sapiens
Category: Metabolite Pathway / Metabolic

Summary:
Cardiolipin (CL) is an important component of the inner mitochondrial membrane where it constitutes about 20% of the total lipid composition. It is essential for the optimal function of numerous enzymes that are involved in mitochondrial energy metabolism (Wikipedia). Cardiolipin biosynthesis occurs mainly in the mitochondria, but there also exists an alternative synthesis route for CDP-diacylglycerol that takes place in the endoplasmic reticulum. This second route may supplement this pathway. All membrane-localized enzymes are coloured dark green in the image. First, dihydroxyacetone phosphate (or glycerone phosphate) from glycolysis is used by the cytosolic enzyme glycerol-3-phosphate dehydrogenase [NAD(+)] to synthesize sn-glycerol 3-phosphate. Second, the mitochondrial outer membrane enzyme glycerol-3-phosphate acyltransferase esterifies an acyl-group to the sn-1 position of sn-glycerol 3-phosphate to form 1-acyl-sn-glycerol 3-phosphate (lysophosphatidic acid or LPA). Third, the enzyme 1-acyl-sn-glycerol-3-phosphate acyltransferase converts LPA into phosphatidic acid (PA or 1,2-diacyl-sn-glycerol 3-phosphate) by esterifying an acyl-group to the sn-2 position of the glycerol backbone. PA is then transferred to the inner mitochondrial membrane to continue cardiolipin synthesis. Fourth, magnesium-dependent phosphatidate cytidylyltransferase catalyzes the conversion of PA into CDP-diacylglycerol. Fifth, CDP-diacylglycerol--glycerol-3-phosphate 3-phosphatidyltransferase synthesizes phosphatidylglycerophosphate (PGP). Sixth, phosphatidylglycerophosphatase and protein-tyrosine phosphatase dephosphorylates PGP to form phosphatidylglycerol (PG). Last, cardiolipin synthase catalyzes the synthesis of cardiolipin by transferring a phosphatidyl group from a second CDP-diacylglycerol to PG. It requires a divalent metal cation cofactor.

Proteins:
Glycerol-3-phosphate dehydrogenase [NAD(+)], cytoplasmic (GPD1, P21695); 1-Acyl-sn-glycerol-3-phosphate acyltransferase epsilon (AGPAT5, Q9NUQ2); Phosphatidate cytidylyltransferase 2 (CDS2, O95674); CDP-diacylglycerol--glycerol-3-phosphate 3-phosphatidyltransferase, mitochondrial (PGS1, Q32NB8); Phosphatidylglycerophosphatase and protein-tyrosine phosphatase 1 (PTPMT1, Q8WUK0); Cardiolipin synthase (CRLS1, Q9UJA2); Glycerol-3-phosphate acyltransferase

Genes in the diagram:
GPAM

Metabolites:
CDP-DG(22:0/22:0); Coenzyme A; Cytidine monophosphate; Cytidine triphosphate; Dihydroxyacetone phosphate; Glycerol 3-phosphate; Hydrogen Ion; NAD; NADH; PG(16:0/16:0); Phosphate; Pyrophosphate; Tetradecanoyl-CoA ; Tridecanoyl-CoA; Water

Reactions among these elements:
1. Dihydroxyacetone phosphate + NADH => Glycerol 3-phosphate + NAD; catalysed by Glycerol-3-phosphate dehydrogenase [NAD(+)], cytoplasmic (GPD1)

References:
PMID 16678169, PMID 21173190, PMID 22409430, PMID 18238778, PMID 16460752, PMID 24549054, PMID 7772607, PMID 14702039, PMID 17974005